# Ribosome - Wolbachia endosymbiont of Drosophila innubila
KEGG pathway weh03010
Organism: Wolbachia endosymbiont of Drosophila innubila (Prokaryotes > Bacteria > Alphaproteobacteria > Wolbachia)
Genes are placed on KEGG's reference pathway by orthology. The organism may not use every step.
Class: Genetic Information Processing > Translation

Genes
  J4T77_04765: 30S ribosomal protein S1 [K02945]
  rpsB (J4T77_02355): 30S ribosomal protein S2 [K02967]
  rpsC (J4T77_03030): 30S ribosomal protein S3 [K02982]
  rpsD (J4T77_01780): 30S ribosomal protein S4 [K02986]
  rpsE (J4T77_02975): 30S ribosomal protein S5 [K02988]
  J4T77_04135: 30S ribosomal protein S6 [K02990]
  rpsG (J4T77_00070): 30S ribosomal protein S7 [K02992]
  rpsH (J4T77_02990): 30S ribosomal protein S8 [K02994]
  rpsI (J4T77_00315): 30S ribosomal protein S9 [K02996]
  rpsJ (J4T77_03065): 30S ribosomal protein S10 [K02946]
  rpsK (J4T77_02950): 30S ribosomal protein S11 [K02948]
  rpsL (J4T77_00065): 30S ribosomal protein S12 [K02950]
  rpsM (J4T77_02955): 30S ribosomal protein S13 [K02952]
  rpsN (J4T77_02995): 30S ribosomal protein S14 [K02954]
  rpsO (J4T77_05775): 30S ribosomal protein S15 [K02956]
  rpsP (J4T77_04055): 30S ribosomal protein S16 [K02959]
  rpsQ (J4T77_03015): 30S ribosomal protein S17 [K02961]
  rpsR (J4T77_04130): 30S ribosomal protein S18 [K02963]
  rpsS (J4T77_03040): 30S ribosomal protein S19 [K02965]
  rpsT (J4T77_05855): 30S ribosomal protein S20 [K02968]
  rpsU (J4T77_06155): 30S ribosomal protein S21 [K02970]
  rplA (J4T77_00105): 50S ribosomal protein L1 [K02863]
  rplB (J4T77_03045): 50S ribosomal protein L2 [K02886]
  rplC (J4T77_03060): 50S ribosomal protein L3 [K02906]
  rplD (J4T77_03055): 50S ribosomal protein L4 [K02926]
  rplE (J4T77_03000): 50S ribosomal protein L5 [K02931]
  rplF (J4T77_02985): 50S ribosomal protein L6 [K02933]
  rplL (J4T77_00115): 50S ribosomal protein L7/L12 [K02935]
  rplI (J4T77_04125): 50S ribosomal protein L9 [K02939]
  rplJ (J4T77_00110): 50S ribosomal protein L10 [K02864]
  J4T77_00100: 50S ribosomal protein L11 [K02867]
  rplM (J4T77_00320): 50S ribosomal protein L13 [K02871]
  rplN (J4T77_03010): 50S ribosomal protein L14 [K02874]
  rplO (J4T77_02970): 50S ribosomal protein L15 [K02876]
  rplP (J4T77_03025): 50S ribosomal protein L16 [K02878]
  rplQ (J4T77_02940): 50S ribosomal protein L17 [K02879]
  rplR (J4T77_02980): 50S ribosomal protein L18 [K02881]
  rplS (J4T77_05275): 50S ribosomal protein L19 [K02884]
  rplT (J4T77_04345): 50S ribosomal protein L20 [K02887]
  rplU (J4T77_00665): 50S ribosomal protein L21 [K02888]
  rplV (J4T77_03035): 50S ribosomal protein L22 [K02890]
  J4T77_03050: 50S ribosomal protein L23 [K02892]
  rplX (J4T77_03005): 50S ribosomal protein L24 [K02895]
  J4T77_00845: 50S ribosomal protein L25/general stress protein Ctc [K02897]
  rpmA (J4T77_00670): 50S ribosomal protein L27 [K02899]
  rpmB (J4T77_01760): 50S ribosomal protein L28 [K02902]
  rpmC (J4T77_03020): 50S ribosomal protein L29 [K02904]
  rpmE (J4T77_04375): 50S ribosomal protein L31 [K02909]
  rpmF (J4T77_05550): 50S ribosomal protein L32 [K02911]
  rpmG (J4T77_05685): 50S ribosomal protein L33 [K02913]
  rpmH (J4T77_00975): 50S ribosomal protein L34 [K02914]
  rpmI (J4T77_04340): 50S ribosomal protein L35 [K02916]
  ykgO (J4T77_02015): type B 50S ribosomal protein L36 [K02919]
  J4T77_00955: 23S ribosomal RNA [K01980]
